One subsystem of Lactobacillus rhamnosus ATCC 21052 (Tjmoutinho/Lactobacillus), a genome-scale metabolic model of Lacticaseibacillus rhamnosus ATCC 21052: 12 reactions and 5 genes.
The model file names no subsystems; reactions are grouped by the subsystem or pathway that their identifiers have in BiGG, VMH, KEGG or MetaCyc, so a group may be only a fragment of its pathway.

1. [Acyl-carrier-protein] acetyltransferase
   CoA + H+ + hexadecanoyl-acp ⇌ Palmitoyl-CoA + ACP  (cytosol)
   Genes: 1002365_._5_._peg_._2407

2. Malonyl-CoA:[acyl-carrier-protein] S-malonyltransferase, EC 2.3.1.39, 2.3.1.85, 2.3.1.86
   H+ + Malonyl-CoA + ACP ⇌ CoA + Malonyl-acyl-carrierprotein-  (cytosol)
   Genes: 1002365_._5_._peg_._2407

3. butyryl-[acyl-carrier protein]:malonyl-[acyl-carrier-protein] C-acyltransferase (decarboxylating), EC 2.3.1.179, 2.3.1.180, 2.3.1.41
   Butyryl-ACP + Malonyl-acyl-carrierprotein- → CO2 + 3-Oxohexanoyl-[acp] + ACP  (cytosol)
   Genes: 1002365_._5_._peg_._2405 and 1002365_._5_._peg_._2410

4. acetyl-CoA:[acyl-carrier-protein] S-acetyltransferase, EC 2.3.1.179, 2.3.1.180, 2.3.1.38
   Acetyl-CoA + ACP ⇌ CoA + Acetyl-ACP  (cytosol)
   Genes: 1002365_._5_._peg_._2405 and 1002365_._5_._peg_._2410

5. Acyl-[acyl-carrier-protein]:malonyl-[acyl-carrier-protein] C-acyltransferase (decarboxylating), EC 2.3.1.179, 2.3.1.180, 2.3.1.41
   Malonyl-acyl-carrierprotein- + Acetyl-ACP → CO2 + Acetoacetyl-ACP + ACP  (cytosol)
   Genes: 1002365_._5_._peg_._2405 and 1002365_._5_._peg_._2410

6. hexanoyl-[acyl-carrier protein]:malonyl-[acyl-carrier-protein] C-acyltransferase (decarboxylating), EC 2.3.1.179, 2.3.1.180, 2.3.1.41
   H+ + Hexanoyl-ACP + Malonyl-acyl-carrierprotein- → CO2 + 3-oxooctanoyl-acp + ACP  (cytosol)
   Genes: 1002365_._5_._peg_._2405 and 1002365_._5_._peg_._2410

7. Decanoyl-[acyl-carrier protein]:malonyl-[acyl-carrier-protein] C-acyltransferase (decarboxylating), EC 2.3.1.179, 2.3.1.180, 2.3.1.41
   Decanoyl-ACP + Malonyl-acyl-carrierprotein- → CO2 + 3-oxododecanoyl-acp + ACP  (cytosol)
   Genes: 1002365_._5_._peg_._2405 and 1002365_._5_._peg_._2410

8. dodecanoyl-[acyl-carrier-protein]:malonyl-[acyl-carrier-protein] C-acyltransferase (decarboxylating), EC 2.3.1.179, 2.3.1.180, 2.3.1.41
   Dodecanoyl-ACP + Malonyl-acyl-carrierprotein- → CO2 + 3-oxotetradecanoyl-acp + ACP  (cytosol)
   Genes: 1002365_._5_._peg_._2405 and 1002365_._5_._peg_._2410

9. Tetradecanoyl-[acyl-carrier protein]:malonyl-[acyl-carrier-protein] C-acyltransferase (decarboxylating), EC 2.3.1.179, 2.3.1.180, 2.3.1.41
   Myristoyl-ACP + Malonyl-acyl-carrierprotein- → CO2 + 3-oxohexadecanoyl-acp + ACP  (cytosol)
   Genes: 1002365_._5_._peg_._2405 and 1002365_._5_._peg_._2410

10. Octanoyl-[acyl-carrier protein]:malonyl-[acyl-carrier-protein] C-acyltransferase (decarboxylating), EC 2.3.1.179, 2.3.1.180, 2.3.1.41
   Octanoyl-ACP + Malonyl-acyl-carrierprotein- → CO2 + 3-oxodecanoyl-acp + ACP  (cytosol)
   Genes: 1002365_._5_._peg_._2405 and 1002365_._5_._peg_._2410

11. Palmitate:CoA ligase (AMP-forming), EC 6.2.1.3
   ATP + CoA + Palmitate → PPi + AMP + H+ + Palmitoyl-CoA  (cytosol)
   Genes: 1002365_._5_._peg_._1094

12. Acetyl-CoA:carbon-dioxide ligase (ADP-forming), EC 6.4.1.2
   ATP + Acetyl-CoA + H2CO3 ⇌ ADP + Phosphate + H+ + Malonyl-CoA  (cytosol)
   Genes: 1002365_._5_._peg_._1895

Subsystem: Fatty acid biosynthesis